# Mycolic acid biosynthesis - Streptomyces sp. YIM 121038
KEGG pathway styi00074
Organism: Streptomyces sp. YIM 121038 (Prokaryotes > Bacteria > Actinomycetota > Streptomyces)
Projected from a reference pathway through KEGG orthologs, so not all of it need apply to this organism.
Class: Metabolism > Lipid metabolism

Reactions
Acetyl-CoA => Malonyl-CoA. ATP + Acetyl-CoA + HCO3- <=> ADP + Orthophosphate + Malonyl-CoA (R00742, EC 6.4.1.2). Catalysed by acetyl-CoA/propionyl-CoA/long-chain acyl-CoA carboxylase, biotin carboxylase, biotin carboxyl carrier protein: accC (C9F11_25780).
Malonyl-CoA + Acyl-carrier protein => Malonyl-[acyl-carrier protein]. Malonyl-CoA + Acyl-carrier protein <=> CoA + Malonyl-[acyl-carrier protein] (R01626, EC 2.3.1.39). Catalysed by [acyl-carrier-protein] S-malonyltransferase: fabD1 (C9F11_01235), fabD2 (C9F11_04110), fabD3 (C9F11_13430), fabD4 (C9F11_34180).
Long-chain trans-2-enoyl-[acyl-carrier protein] => Long-chain acyl-[acyl-carrier protein]. Long-chain acyl-[acyl-carrier protein] + NAD+ <=> Long-chain trans-2-enoyl-[acyl-carrier protein] + NADH + H+ (R13261, EC 1.3.1.118). Catalysed by meromycolic acid enoyl-[acyl-carrier protein] reductase: inhA3 (C9F11_09900), inhA6 (C9F11_41835).
Very-long-chain trans-2-enoyl-[acyl-carrier protein] => Very-long-chain acyl-[acyl-carrier protein]. Very-long-chain acyl-[acyl-carrier protein] + NAD+ <=> Very-long-chain trans-2-enoyl-[acyl-carrier protein] + NADH + H+ (R13265, EC 1.3.1.118). Catalysed by meromycolic acid enoyl-[acyl-carrier protein] reductase: inhA3, inhA6.
Ultra-long-chain mono-unsaturated trans-2-enoyl-[acyl-carrier protein] => Ultra-long-chain mono-unsaturated acyl-[acyl-carrier protein]. Ultra-long-chain mono-unsaturated acyl-[acyl-carrier protein] + NAD+ <=> Ultra-long-chain mono-unsaturated trans-2-enoyl-[acyl-carrier protein] + NADH + H+ (R13269, EC 1.3.1.118). Catalysed by meromycolic acid enoyl-[acyl-carrier protein] reductase: inhA3, inhA6.
Ultra-long-chain di-unsaturated trans-2-enoyl-[acyl-carrier protein] => Ultra-long-chain di-unsaturated acyl-[acyl-carrier protein]. Ultra-long-chain di-unsaturated acyl-[acyl-carrier protein] + NAD+ <=> Ultra-long-chain di-unsaturated trans-2-enoyl-[acyl-carrier protein] + NADH + H+ (R13273, EC 1.3.1.118). Catalysed by meromycolic acid enoyl-[acyl-carrier protein] reductase: inhA3, inhA6.
Very-long-chain acyl-CoA => Very-long-chain alpha-carboxyacyl-CoA. ATP + Very-long-chain acyl-CoA + HCO3- <=> ADP + Orthophosphate + Very-long-chain alpha-carboxyacyl-CoA (R13256, EC 6.4.1.-). Catalysed by acetyl-CoA/propionyl-CoA/long-chain acyl-CoA carboxylase, biotin carboxylase, biotin carboxyl carrier protein: accC; propionyl-CoA/long-chain acyl-CoA carboxylase carboxyl transferase subunit: accD1 (C9F11_25810), accD3 (C9F11_45110); acyl-CoA carboxylase epsilon subunit: C9F11_25805.
Apo-[acyl-carrier protein] => Acyl-carrier protein. CoA + Apo-[acyl-carrier protein] <=> Adenosine 3',5'-bisphosphate + Acyl-carrier protein (R01625, EC 2.7.8.7). Catalysed by holo-[acyl-carrier protein] synthase: C9F11_01230, C9F11_01265, acpS (C9F11_24820); enterobactin synthetase component D / holo-[acyl-carrier protein] synthase: npt1 (C9F11_06675).

Other genes on the map
acpP1 (C9F11_01245): (GenBank) Acyl carrier protein [K02078]
acpP2 (C9F11_06645): (GenBank) Acyl carrier protein [K02078]
acpM1 (C9F11_13440): (GenBank) Meromycolate extension acyl carrier protein [K02078]
acpP3 (C9F11_41825): (GenBank) Acyl carrier protein [K02078]
acpM2 (C9F11_46965): (GenBank) Meromycolate extension acyl carrier protein [K02078]
desA2 (C9F11_33065): (GenBank) Putative acyl-[acyl-carrier-protein] desaturase desA1 [K03921; EC 1.14.19.2, 1.14.19.11, 1.14.19.26]
